siroheme biosynthesis in an organism or community that the file does not name
Subsystem of GCA_009680455.1 (dienerlab/2026_strain_course), a genome-scale metabolic model of an organism or community that the file does not name. It holds 5 reactions and 1 gene.

reaction | equation | compartment | EC | gene rule | PMID
S-Adenosyl-L-methionine:uroporphyrin-III C-methyltransferase | 2 S-Adenosyl-L-methionine + UroporphyrinogenIII <-> H+ + 2 S-Adenosyl-homocysteine + Precorrin 2 | cytosol | 2.1.1.107 | WKRD01000013_1_12 | -
S-adenosyl-L-methionine:uroporphyrinogen-III C-methyltransferase | S-Adenosyl-L-methionine + UroporphyrinogenIII <-> H+ + S-Adenosyl-homocysteine + Precorrin 1 | cytosol | 2.1.1.107 | WKRD01000013_1_12 | -
S-adenosyl-L-methionine:precorrin-1 C-methyltransferase | S-Adenosyl-L-methionine + Precorrin 1 <-> S-Adenosyl-homocysteine + Precorrin 2 | cytosol | 2.1.1.107 | WKRD01000013_1_12 | -
S-Adenosyl-L-methionine:uroporphyrin-III C-methyltransferase | NAD + Precorrin 2 -> 2 H+ + NADH + Sirohydrochlorin | cytosol | 1.3.1.76 | WKRD01000013_1_12 | -
S-Adenosyl-L-methionine:uroporphyrin-III C-methyltransferase | Sirohydrochlorin + Fe2+ -> 2 H+ + Siroheme | cytosol | 4.99.1.4 | WKRD01000013_1_12 | -